One carbon pool by folate - Staphylococcus aureus subsp. aureus M013 (CA-MRSA)
KEGG pathway suu00670
Organism: Staphylococcus aureus subsp. aureus M013 (CA-MRSA) (Prokaryotes > Bacteria > Bacilli > Staphylococcus)
Derived from the reference map by orthology, which does not show that the pathway is active here.
Only part of this genome's gene assignments is listed here.
Class: Metabolism > Metabolism of cofactors and vitamins

Betaine biosynthesis, choline => betaine (module M00555, complete in this genome):
1) Choline => Betaine aldehyde. Choline + Acceptor <=> Betaine aldehyde + Reduced acceptor (R01025, EC 1.1.99.1). Catalysed by choline dehydrogenase: betA (M013TW_2589).
2) Betaine aldehyde => Betaine. Betaine aldehyde + NAD+ + H2O <=> Betaine + NADH + 2 H+ (R02565, EC 1.2.1.8). Catalysed by betaine-aldehyde dehydrogenase: betB (M013TW_2590). Alternatively: Betaine aldehyde + NADP+ + H2O <=> Betaine + NADPH + 2 H+ (R02566, EC 1.2.1.8). Catalysed by betaine-aldehyde dehydrogenase: betB.

Further reactions:
* L-Cystathionine => L-Cysteine. L-Cystathionine + H2O <=> L-Cysteine + Ammonia + 2-Oxobutanoate (R01001, EC 4.4.1.1). Catalysed by cystathionine gamma-lyase / homocysteine desulfhydrase: M013TW_0425.
* Tetrahydrofolate <=> 5,10-Methylenetetrahydrofolate. [Protein]-S8-aminomethyldihydrolipoyllysine + Tetrahydrofolate <=> Dihydrolipoylprotein + 5,10-Methylenetetrahydrofolate + Ammonia (R04125, EC 2.1.2.10). Catalysed by glycine cleavage system T protein (aminomethyltransferase): gcvT (M013TW_1552).
* 5,10-Methenyltetrahydrofolate => Folinic acid. Folinic acid <=> 5,10-Methenyltetrahydrofolate + H2O (R02300, EC 2.1.2.10). Catalysed by glycine cleavage system T protein (aminomethyltransferase): gcvT.
* 5,10-Methenyltetrahydrofolate => Tetrahydrofolate. 5'-Phosphoribosylglycinamide + 5,10-Methenyltetrahydrofolate + H2O <=> 5'-Phosphoribosyl-N-formylglycinamide + Tetrahydrofolate (R04326, EC 2.1.2.2). Catalysed by phosphoribosylglycinamide formyltransferase 1: purN (M013TW_1004).
* 10-Formyltetrahydrofolate <=> Tetrahydrofolate. 10-Formyltetrahydrofolate + 5'-Phosphoribosylglycinamide <=> Tetrahydrofolate + 5'-Phosphoribosyl-N-formylglycinamide (R04325, EC 2.1.2.2). Catalysed by phosphoribosylglycinamide formyltransferase 1: purN.
* 10-Formyltetrahydrofolate <=> Tetrahydrofolate. 10-Formyltetrahydrofolate + 1-(5'-Phosphoribosyl)-5-amino-4-imidazolecarboxamide <=> Tetrahydrofolate + 1-(5'-Phosphoribosyl)-5-formamido-4-imidazolecarboxamide (R04560, EC 2.1.2.3). Catalysed by phosphoribosylaminoimidazolecarboxamide formyltransferase / IMP cyclohydrolase: purH (M013TW_1005).

Other genes on the map:
* lpdA (M013TW_1028): dihydrolipoyl dehydrogenase [K00382; EC 1.8.1.4]
* lpdA (M013TW_1534): dihydrolipoyl dehydrogenase [K00382; EC 1.8.1.4]
* gcvH (M013TW_0798): glycine cleavage system H protein [K02437]

Modules complete in this genome:
* Betaine biosynthesis, choline => betaine (M00555)
